Path2Models BMID000000142332: Arginine and proline metabolism
Organism: Helicobacter pylori XZ274
29 reactions and 15 genes.
The model assigns no subsystems; reactions are grouped by the KEGG pathway of their KEGG reaction, so a group may be only a fragment of its pathway. Arrows are two-way because the pipeline did not curate directions.

1. L-Glutamate:ammonia ligase (ADP-forming), EC 6.3.1.2
   H(+) + L-glutamine zwitterion + ADP + phosphate <=> NH4(+) + ATP + L-glutamate  (intracellular)
   Genes: MWE_1013

2. L-Glutamate:NADP+ oxidoreductase (deaminating), EC 1.4.1.13, 1.4.1.2, 1.4.1.3, 1.4.1.4
   H2O + NADP(+) + L-glutamate <=> H(+) + NH4(+) + 2-oxoglutarate + NADPH  (intracellular)
   Genes: MWE_1251 or MWE_0835

3. L-erythro-4-hydroxyglutamate:2-oxoglutarate aminotransferase, EC 2.6.1.1, 2.6.1.23
   2-oxoglutarate + 4-hydroxy-L-glutamate(1-) <=> L-glutamate + D-4-hydroxy-2-oxoglutarate  (intracellular)
   Genes: MWE_0835

4. D-4-Hydroxy-2-oxoglutarate glyoxylate-lyase, EC 4.1.1.3, 4.1.2.14, 4.1.3.16
   pyruvate + glyoxylate <=> D-4-hydroxy-2-oxoglutarate  (intracellular)
   Genes: MWE_1279

5. D-Aspartate:2-oxoglutarate aminotransferase, EC 2.6.1.21
   4-hydroxy-L-glutamate(1-) + oxaloacetate <=> D-4-hydroxy-2-oxoglutarate + D-aspartate(1-)  (intracellular)
   Genes: MWE_0835

6. (S)-1-pyrroline-5-carboxylate:NAD+ oxidoreductase, EC 1.5.1.-, 1.5.1.12
   2 H2O + (S)-1-pyrroline-5-carboxylate + NAD(+) <=> H(+) + NADH(2-) + L-glutamate  (intracellular)
   Genes: MWE_0084

7. (S)-1-pyrroline-5-carboxylate:NADP+ oxidoreductase, EC 1.5.1.12
   2 H2O + (S)-1-pyrroline-5-carboxylate + NADP(+) <=> H(+) + NADPH + L-glutamate  (intracellular)
   Genes: MWE_0084

8. L-Glutamate 5-semialdehyde:NAD+ oxidoreductase, EC 1.5.1.12
   H2O + L-glutamic 5-semialdehyde zwitterion + NAD(+) <=> 2 H(+) + NADH(2-) + L-glutamate  (intracellular)
   Genes: MWE_0084

9. L-glutamate:NAD+ oxidoreductase (deaminating), EC 1.4.1.2, 1.4.1.3, 1.4.1.4
   H2O + NAD(+) + L-glutamate <=> H(+) + NADH(2-) + NH4(+) + 2-oxoglutarate  (intracellular)
   Genes: MWE_1251 or MWE_0835

10. L-Proline:NAD+ 5-oxidoreductase, EC 1.5.1.2, 1.5.99.8
   H(+) + H(+) + NADH(2-) + (S)-1-pyrroline-5-carboxylate <=> L-proline + NAD(+)  (intracellular)
   Genes: MWE_1346 or MWE_0084

11. trans-4-Hydroxy-L-proline:NAD+ 5-oxidoreductase, EC 1.5.1.12, 1.5.1.2
   H(+) + H(+) + NADH(2-) + 1-pyrroline-3-hydroxy-5-carboxylate <=> NAD(+) + trans-4-hydroxy-L-proline zwitterion  (intracellular)
   Genes: MWE_1346

12. trans-4-Hydroxy-L-proline:NADP+ 5-oxidoreductase, EC 1.5.1.12, 1.5.1.2
   H(+) + H(+) + NADPH + 1-pyrroline-3-hydroxy-5-carboxylate <=> NADP(+) + trans-4-hydroxy-L-proline zwitterion  (intracellular)
   Genes: MWE_1346

13. trans-4-Hydroxy-L-proline:(acceptor) oxidoreductase, EC 1.5.-.-, 1.5.1.12, 1.5.99.8
   H(+) + FADH2 + 1-pyrroline-3-hydroxy-5-carboxylate <=> trans-4-hydroxy-L-proline zwitterion + FAD  (intracellular)
   Genes: MWE_1346

14. L-Proline:NADP+ 5-oxidoreductase, EC 1.5.1.2
   2 H(+) + (S)-1-pyrroline-5-carboxylate + NADPH <=> L-proline + NADP(+)  (intracellular)
   Genes: MWE_1346 or MWE_0084

15. L-1-Pyrroline-3-hydroxy-5-carboxylate:NADP+ oxidoreductase, EC 1.5.1.12
   2 H2O + NADP(+) + 1-pyrroline-3-hydroxy-5-carboxylate <=> H(+) + 4-hydroxy-L-glutamate(1-) + NADPH  (intracellular)
   Genes: MWE_0084

16. L-1-Pyrroline-3-hydroxy-5-carboxylate:NAD+ oxidoreductase, EC 1.5.1.-, 1.5.1.12
   2 H2O + NAD(+) + 1-pyrroline-3-hydroxy-5-carboxylate <=> H(+) + NADH(2-) + 4-hydroxy-L-glutamate(1-)  (intracellular)
   Genes: MWE_0084

17. L-erythro-4-Hydroxyglutamate:NAD+ oxidoreductase, EC 1.5.1.12, 1.5.99.8
   H2O + L-4-hydroxyglutamate semialdehyde + NAD(+) <=> 2 H(+) + NADH(2-) + 4-hydroxy-L-glutamate(1-)  (intracellular)
   Genes: MWE_0084

18. L-proline:(acceptor) oxidoreductase, EC 1.5.99.8
   H(+) + AH2 + (S)-1-pyrroline-5-carboxylate <=> L-proline + an oxidized electron acceptor  (intracellular)
   Genes: MWE_0084 or MWE_1346

19. Urea amidohydrolase, EC 3.5.1.5
   2 H(+) + urea + H2O <=> CO(2) + 2 NH4(+)  (intracellular)
   Genes: MWE_0110 or MWE_0111

20. L-arginine carboxy-lyase (agmatine-forming), EC 4.1.1.19
   H(+) + L-argininium(1+) <=> CO(2) + agmatinium(2+)  (intracellular)
   Genes: MWE_1200

21. N-Carbamoylputrescine amidohydrolase, EC 3.5.1.53
   2 H(+) + N-carbamoylputrescinium(1+) + H2O <=> putrescine + CO(2) + NH4(+)  (intracellular)
   Genes: MWE_0735

22. carboxyspermidine carboxy-lyase (spermidine-forming), EC 4.1.1.-, 4.1.1.96
   H(+) + carboxyspermidine <=> spermidine(3+) + CO(2)  (intracellular)
   Genes: MWE_0024

23. carboxynorspermidine carboxy-lyase (norspermidine-forming), EC 4.1.1.-, 4.1.1.96
   H(+) + carboxynorspermidine <=> CO(2) + bis(3-azaniumylpropyl)azanium  (intracellular)
   Genes: MWE_0024

24. S-adenosylmethioninamine:putrescine 3-aminopropyltransferase, EC 2.5.1.16
   H(+) + spermidine(3+) + 5'-S-methyl-5'-thioadenosine <=> putrescine + S-adenosylmethioninaminium  (intracellular)
   Genes: MWE_0606

25. S-adenosylmethioninamine:spermidine 3-aminopropyltransferase, EC 2.5.1.16, 2.5.1.22
   H(+) + 5'-S-methyl-5'-thioadenosine + spermine(4+) <=> spermidine(3+) + S-adenosylmethioninaminium  (intracellular)
   Genes: MWE_0606

26. 4-Guanidinobutanamide amidohydrolase, EC 3.5.1.4
   H2O + 4-guanidiniumylbutanamide(1+) <=> 4-guanidinobutanoic acid zwitterion + NH4(+)  (intracellular)
   Genes: MWE_0374

27. L-Glutamine amidohydrolase, EC 1.4.1.13, 1.4.7.1, 3.5.1.2, 3.5.1.38, 4.3.3.6, 6.3.5.4, 6.3.5.5
   H2O + L-glutamine zwitterion <=> NH4(+) + L-glutamate  (intracellular)
   Genes: MWE_1013

28. L-Arginine amidinohydrolase, EC 3.5.3.1
   H2O + L-argininium(1+) <=> L-ornithinium(1+) + urea  (intracellular)
   Genes: MWE_1729

29. N-Methylimidazolidine-2,4-dione amidohydrolase (ATP-hydrolysing), EC 3.5.2.14
   2 H(+) + N-carbamoylsarcosinate + ADP + phosphate <=> N-methylhydantoin + 2 H2O + ATP  (intracellular)
   Genes: MWE_0809

Genes: MWE_0110, MWE_0111, MWE_1251, MWE_0835, MWE_1013, MWE_0084, MWE_0606, MWE_1729, MWE_1346, MWE_1279, MWE_0809, MWE_0374, MWE_1200, MWE_0735, MWE_0024